SRR9275558.asm1 (Gibbons-Lab/2021_microbiome_course_data): Cholesterol degradation
Organism: an organism or community that the file does not name
29 reactions and 2 genes.
The model file names no subsystems; reactions are grouped by the subsystem or pathway that their identifiers have in BiGG, VMH, KEGG or MetaCyc, so a group may be only a fragment of its pathway.

reaction | equation | compartment | EC | gene rule | PMID
MNXR19104 | Chsterol c + NAD+ -> Cholest-4-en-3-one + H+ + NADH | cytosol | - | k141_9_5 | -
MNXR19061 | Cholest-4-en-3-one + NADH + O2 -> H+ + H2O + 26-Hydroxycholest-4-en-3-one + NAD+ | cytosol | - | - | -
CYP2 | 26-Hydroxycholest-4-en-3-one + NAD+ -> H+ + NADH + 26-Oxocholest-4-en-3-one | cytosol | - | - | -
CYP3 | H+ + NADH + O2 + 26-Oxocholest-4-en-3-one -> 26-Carboxycholest-4-en-3-one + H2O + NAD+ | cytosol | - | - | -
MNXR86378 | ATP + 26-Carboxycholest-4-en-3-one + CoA + 3 H+ -> ADP + CoA-cholest-4-en-3-one C8 side chain + Phosphate | cytosol | - | - | -
MNXR87732 | CoA-cholest-4-en-3-one C8 side chain + FAD -> CoA-24-ene-cholest-4-en-3-one C8 side chain + FADH2 | cytosol | - | - | -
ECHA191 | CoA-24-ene-cholest-4-en-3-one C8 side chain + H2O <-> CoA-24-hydroxy-cholest-4-en-3-one C8 side chain | cytosol | - | - | -
FADB2 | CoA-24-hydroxy-cholest-4-en-3-one C8 side chain + NAD+ -> H+ + NADH + CoA-24-one-cholest-4-en-3-one C8 side chain | cytosol | - | - | -
MNXR76950 | CoA + CoA-24-one-cholest-4-en-3-one C8 side chain -> CoA-cholest-4-en-3-one C5 side chain + Propanoyl-CoA | cytosol | - | - | -
MNXR87732 | CoA-cholest-4-en-3-one C5 side chain + FAD -> CoA-22-ene-cholest-4-en-3-one C5 side chain + FADH2 | cytosol | - | - | -
ECHA192 | CoA-22-ene-cholest-4-en-3-one C5 side chain + H2O <-> CoA-22-hydroxy-cholest-4-en-3-one C5 side chain | cytosol | - | - | -
FADB3 | CoA-22-hydroxy-cholest-4-en-3-one C5 side chain + NAD+ -> H+ + NADH + CoA-22-one-cholest-4-en-3-one C5 side chain | cytosol | - | - | -
MNXR22325 | CoA + CoA-22-one-cholest-4-en-3-one C5 side chain -> Acetyl-CoA + CoA-cholest-4-en-3-one C3 side chain | cytosol | - | - | -
MNXR87738 | CoA-cholest-4-en-3-one C3 side chain + FAD + H+ -> CoA-20-ene-cholest-4-en-3-one C5 side chain + FADH2 | cytosol | - | - | -
ECHA193 | CoA-20-ene-cholest-4-en-3-one C5 side chain + H2O <-> CoA-20-hydroxy-cholest-4-en-3-one C5 side chain | cytosol | - | - | -
MNXR76960 | CoA-20-hydroxy-cholest-4-en-3-one C5 side chain -> Androst-4-ene-3,17-dione + 4 H+ + Propanoyl-CoA | cytosol | - | - | -
MNXR85993 | Androst-4-ene-3,17-dione + NAD+ -> Androsta-1,4-diene-3,17-dione + H+ + NADH | cytosol | - | - | -
R09860 | Androsta-1,4-diene-3,17-dione + H+ + NADH + O2 -> 9alpha-Hydroxyandrosta-1,4-diene-3,17-dione + H2O + NAD+ | cytosol | - | - | -
MNXR19078 | 9alpha-Hydroxyandrosta-1,4-diene-3,17-dione -> Secophenol | cytosol | - | - | -
MNXR75761 | Secophenol + Reduced FMN + O2 -> 3,4-Dihydroxy-9,10-secoandrosta-1,3,5(10)-triene-9,17-dione + FMN C17H19N4O9P + H2O | cytosol | - | - | -
R04597 | 3,4-Dihydroxy-9,10-secoandrosta-1,3,5(10)-triene-9,17-dione + O2 -> 9,10-disecoandrosta-1(10),2-dien-4-oate | cytosol | - | - | -
MNXR76953 | 9,10-disecoandrosta-1(10),2-dien-4-oate + H2O -> (2Z,4Z)-2-Hydroxyhexa-2,4-dienoic acid + 3-[(3aS,4S,7aS)-7a-Methyl-1,5-dioxo-octahydro-1H-inden-4-yl]propanoic acid | cytosol | - | - | -
R09960 | H2O + (2Z,4Z)-2-Hydroxyhexa-2,4-dienoic acid -> 4-Hydroxy-2-oxohexanoic acid + H+ | cytosol | - | - | -
MNXR22341 | ATP + CoA + 3 H+ + 3-[(3aS,4S,7aS)-7a-Methyl-1,5-dioxo-octahydro-1H-inden-4-yl]propanoic acid -> AMP + 3-[(3aS,4S,7aS)-7a-Methyl-1,5-dioxo-octahydro-1H-inden-4-yl]propanoyl-CoA; + Diphosphate | cytosol | - | k141_42_119 | -
HIPB | H+ + 3-[(3aS,4S,7aS)-7a-Methyl-1,5-dioxo-octahydro-1H-inden-4-yl]propanoyl-CoA; + NADH -> 5-hydroxy-3-[(3aS,4S,5R,7aS)-7a-methyl-1,5-dioxo-octahydro-1H-inden-4-yl]propanoyl-CoA + NAD+ | cytosol | - | - | -
MNXR87739 | 5-hydroxy-3-[(3aS,4S,5R,7aS)-7a-methyl-1,5-dioxo-octahydro-1H-inden-4-yl]propanoyl-CoA + FAD -> FADH2 + (2E)-3-[(3aS,4S,5R,7aS)-5-hydroxy-7a-methyl-1-oxo-octahydro-1H-inden-4-yl]prop-2-enoyl-CoA | cytosol | - | - | -
MNXR84970 | H2O + (2E)-3-[(3aS,4S,5R,7aS)-5-hydroxy-7a-methyl-1-oxo-octahydro-1H-inden-4-yl]prop-2-enoyl-CoA -> 3-[(3aS,4S,5R,7aS)-5-hydroxy-7a-methyl-1-oxo-octahydro-1H-inden-4-yl]-3-hydroxypropanoyl-CoA | cytosol | - | - | -
MNXR22345 | 3-[(3aS,4S,5R,7aS)-5-hydroxy-7a-methyl-1-oxo-octahydro-1H-inden-4-yl]-3-hydroxypropanoyl-CoA + NAD+ -> H+ + 3-[(3aS,4S,5R,7aS)-5-hydroxy-7a-methyl-1-oxo-octahydro-1H-inden-4-yl]-3-oxopropanoyl-CoA + NADH | cytosol | - | - | -
HIAA | H2O + 3-[(3aS,4S,5R,7aS)-5-hydroxy-7a-methyl-1-oxo-octahydro-1H-inden-4-yl]-3-oxopropanoyl-CoA -> Acetyl-CoA + 3-[(3aS,4S,5R,7aS)-5-hydroxy-7a-methyl-1-oxo-octahydro-1H-indene-4-carboxylate | cytosol | - | - | -

Genes: k141_9_5, k141_42_119